Vitamin A metabolism in Escherichia coli O104 H4 str ON2010
Subsystem of AGORA2 Escherichia coli O104 H4 str ON2010, a genome-scale metabolic model of Escherichia coli O104 H4 str ON2010, version 2.01. It holds 6 reactions and 15 genes.

1. Retinol Dehydrogenase (All-Trans) (RDH1), EC 1.1.1.1, 1.1.1.105
   NAD+ + All-trans-Retinol ⇌ H+ + NADH + All-trans-Retinal  (cytosol)
   Genes: O77_RS0121950 or O77_RS1000000129715 or O77_RS0124075 or WP_001386983.1 or O77_RS0120470 or WP_000061766.1 or O77_RS0107120 or O77_RS0102195 or O77_RS0108515 or WP_000737352.1

2. Retinal Dehydrogenase (RADH), EC 1.2.1.36
   H2O + NAD+ + All-trans-Retinal → 2 H+ + NADH + all-trans-retinoate  (cytosol)
   Genes: WP_000138619.1 or O77_RS0108075

3. Retinol Isomerase (11-Cis) (RETI1), EC 5.2.1.7
   All-trans-Retinol ⇌ 11-cis-retinol  (cytosol)
   Genes: WP_001216325.1

4. Long-Chain-Alcohol O-Fatty-Acyltransferase (HMR_6671), EC 2.3.1.75, 2.3.1.76, 2.3.1.135
   Palmitoyl-CoA (n-C16:0CoA) + 11-cis-retinol ⇌ 11-Cis-Retinyl-Palmitate + CoA  (cytosol)
   Genes: WP_000086722.1 or O77_RS0113010

5. Acyl-CoA:retinol O-acyltransferase (RTNLAT)
   Acyl coenzyme A + All-trans-Retinol ⇌ Retinyl Ester + CoA + H+  (cytosol)
   Genes: WP_000086722.1 or O77_RS0113010

6. retinal:NAD+ oxidoreductase (RTNLOR)
   9-cis-Retinal + H2O + NAD+ ⇌ 9-cis-retinoate + 2 H+ + NADH  (cytosol)
   Genes: WP_000138619.1 or O77_RS0108075

Genes: WP_000086722.1, O77_RS0113010, WP_000138619.1, O77_RS0108075, O77_RS0121950, O77_RS1000000129715, O77_RS0124075, WP_001386983.1, O77_RS0120470, WP_000061766.1, O77_RS0107120, O77_RS0102195, O77_RS0108515, WP_000737352.1, WP_001216325.1